Fatty acid synthesis in Bacillus pumilus TUAT1 (part 2 of 2)
Subsystem of AGORA2 Bacillus pumilus TUAT1, a genome-scale metabolic model of Bacillus pumilus TUAT1, version 2.01. It holds 144 reactions and 21 genes.

75. 12mttritec2eACP[c][e]:nad[c]P+ oxidoreductase (A-specific), EC 1.3.1.10
   12-methyl-trans-tridec-2-enoyl-ACP + H+ + NADPH -> 12-methyl-tridecanoyl-ACP + NADP+  (cytosol)
   Genes: Bacillus_pumilus_TUAT1__.RAST.CDS.848

76. 12-methyl-tridecanoyl-ACPmalonyl-[acyl-carrier-protein] C-acyltransferase (decarboxylating), EC 2.3.1.41
   12-methyl-tridecanoyl-ACP + H+ + Malonyl-[acyl-carrier protein] -> 14-methyl-3-oxo-pentadecanoyl-ACP + acyl carrier protein + CO2  (cytosol)
   Genes: (Bacillus_pumilus_TUAT1__.RAST.CDS.1105 or Bacillus_pumilus_TUAT1__.RAST.CDS.230) and Bacillus_pumilus_TUAT1__.RAST.CDS.1104

77. 14-methyl-3-oxo-pentadecanoyl-ACPNADP+ oxidoreductase, EC 1.1.1.100
   14-methyl-3-oxo-pentadecanoyl-ACP + H+ + NADPH <-> 14-methyl-3-hydroxy-pentadecanoyl-ACP + NADP+  (cytosol)
   Genes: Bacillus_pumilus_TUAT1__.RAST.CDS.2723 or Bacillus_pumilus_TUAT1__.RAST.CDS.3131 or Bacillus_pumilus_TUAT1__.RAST.CDS.3569 or Bacillus_pumilus_TUAT1__.RAST.CDS.1225 or Bacillus_pumilus_TUAT1__.RAST.CDS.1552 or Bacillus_pumilus_TUAT1__.RAST.CDS.1336 or Bacillus_pumilus_TUAT1__.RAST.CDS.2392

78. 12-methyl-trans-tridec-2-enoyl-ACPNAD+ oxidoreductase (A-specific), EC 1.3.1.9
   12-methyl-trans-tridec-2-enoyl-ACP + H+ + NADH -> 12-methyl-tridecanoyl-ACP + NAD+  (cytosol)
   Genes: Bacillus_pumilus_TUAT1__.RAST.CDS.1145

79. enoyl-[acyl-carrier-protein] reductase (NADH) (n-C14:0), EC 1.3.1.9
   H+ + NADH + trans-Tetradec-2-enoyl-[acyl-carrier protein] -> Myristoyl-ACP (n-C14:0ACP) + NAD+  (cytosol)
   Genes: Bacillus_pumilus_TUAT1__.RAST.CDS.1145

80. 3-oxoacyl-[acyl-carrier-protein] synthase (n-C16:0), EC 2.3.1.41
   H+ + Malonyl-[acyl-carrier protein] + Myristoyl-ACP (n-C14:0ACP) -> 3-Oxohexadecanoyl-[acyl-carrier protein] + acyl carrier protein + CO2  (cytosol)
   Genes: (Bacillus_pumilus_TUAT1__.RAST.CDS.1105 or Bacillus_pumilus_TUAT1__.RAST.CDS.230) and Bacillus_pumilus_TUAT1__.RAST.CDS.1104

81. 3-oxoacyl-[acyl-carrier-protein] reductase (n-C16:0), EC 1.1.1.100
   3-Oxohexadecanoyl-[acyl-carrier protein] + H+ + NADPH <-> R-3-hydroxypalmitoyl-[acyl-carrier protein] + NADP+  (cytosol)
   Genes: Bacillus_pumilus_TUAT1__.RAST.CDS.2392 or Bacillus_pumilus_TUAT1__.RAST.CDS.1336 or Bacillus_pumilus_TUAT1__.RAST.CDS.1552 or Bacillus_pumilus_TUAT1__.RAST.CDS.1225 or Bacillus_pumilus_TUAT1__.RAST.CDS.3569 or Bacillus_pumilus_TUAT1__.RAST.CDS.2723 or Bacillus_pumilus_TUAT1__.RAST.CDS.3131

82. enoyl-[acyl-carrier-protein] reductase (NADPH) (n-C14:0), EC 1.3.1.10
   H+ + NADPH + trans-Tetradec-2-enoyl-[acyl-carrier protein] -> Myristoyl-ACP (n-C14:0ACP) + NADP+  (cytosol)
   Genes: Bacillus_pumilus_TUAT1__.RAST.CDS.848

83. 14mtpentdec2eACP[c][e]:nad[c]P+ oxidoreductase (A-specific), EC 1.3.1.10
   14-methyl-trans-pentadec-2-enoyl-ACP + H+ + NADPH -> 14-methyl-pentadecanoyl-ACP + NADP+  (cytosol)
   Genes: Bacillus_pumilus_TUAT1__.RAST.CDS.848

84. 14-methyl-trans-pentadec-2-enoyl-ACPNAD+ oxidoreductase (A-specific), EC 1.3.1.9
   14-methyl-trans-pentadec-2-enoyl-ACP + H+ + NADH -> 14-methyl-pentadecanoyl-ACP + NAD+  (cytosol)
   Genes: Bacillus_pumilus_TUAT1__.RAST.CDS.1145

85. enoyl-[acyl-carrier-protein] reductase (NADH) (n-C16:0), EC 1.3.1.9
   H+ + NADH + trans-Hexadec-2-enoyl-[acyl-carrier protein] -> NAD+ + Palmitoyl-ACP (n-C16:0ACP)  (cytosol)
   Genes: Bacillus_pumilus_TUAT1__.RAST.CDS.1145

86. 3-oxoacyl-[acyl-carrier-protein] synthase (n-C18:0), EC 2.3.1.41
   H+ + Malonyl-[acyl-carrier protein] + Palmitoyl-ACP (n-C16:0ACP) -> 3-Oxooctadecanoyl-[acyl-carrier protein] + acyl carrier protein + CO2  (cytosol)
   Genes: (Bacillus_pumilus_TUAT1__.RAST.CDS.1105 or Bacillus_pumilus_TUAT1__.RAST.CDS.230) and Bacillus_pumilus_TUAT1__.RAST.CDS.1104

87. 3-oxoacyl-[acyl-carrier-protein] reductase (n-C18:0), EC 1.1.1.100
   3-Oxooctadecanoyl-[acyl-carrier protein] + H+ + NADPH <-> (R)-3-Hydroxyoctadecanoyl-[acyl-carrier protein] + NADP+  (cytosol)
   Genes: Bacillus_pumilus_TUAT1__.RAST.CDS.2392 or Bacillus_pumilus_TUAT1__.RAST.CDS.1336 or Bacillus_pumilus_TUAT1__.RAST.CDS.1225 or Bacillus_pumilus_TUAT1__.RAST.CDS.1552 or Bacillus_pumilus_TUAT1__.RAST.CDS.2723 or Bacillus_pumilus_TUAT1__.RAST.CDS.3131 or Bacillus_pumilus_TUAT1__.RAST.CDS.3569

88. enoyl-[acyl-carrier-protein] reductase (NADPH) (n-C16:0), EC 1.3.1.10
   H+ + NADPH + trans-Hexadec-2-enoyl-[acyl-carrier protein] -> NADP+ + Palmitoyl-ACP (n-C16:0ACP)  (cytosol)
   Genes: Bacillus_pumilus_TUAT1__.RAST.CDS.848

89. enoyl-[acyl-carrier-protein] reductase (NADH) (n-C18:0), EC 1.3.1.9
   H+ + NADH + trans-octadec-2-enoyl-[acyl-carrier protein] -> NAD+ + Octadecanoyl-ACP (n-C18:0ACP)  (cytosol)
   Genes: Bacillus_pumilus_TUAT1__.RAST.CDS.1145

90. enoyl-[acyl-carrier-protein] reductase (NADPH) (n-C18:0), EC 1.3.1.10
   H+ + NADPH + trans-octadec-2-enoyl-[acyl-carrier protein] -> NADP+ + Octadecanoyl-ACP (n-C18:0ACP)  (cytosol)
   Genes: Bacillus_pumilus_TUAT1__.RAST.CDS.848

91. enoyl-[acyl-carrier-protein] reductase (NADH) (n-C4:0), EC 1.3.1.9
   But-2-enoyl-[acyl-carrier protein] + H+ + NADH -> Butyryl-ACP (n-C4:0ACP) + NAD+  (cytosol)
   Genes: Bacillus_pumilus_TUAT1__.RAST.CDS.1145

92. 3-oxoacyl-[acyl-carrier-protein] synthase (n-C6:0), EC 2.3.1.41
   Butyryl-ACP (n-C4:0ACP) + H+ + Malonyl-[acyl-carrier protein] -> 3-Oxohexanoyl-[acyl-carrier protein] + acyl carrier protein + CO2  (cytosol)
   Genes: Bacillus_pumilus_TUAT1__.RAST.CDS.1104 and (Bacillus_pumilus_TUAT1__.RAST.CDS.1105 or Bacillus_pumilus_TUAT1__.RAST.CDS.230)

93. 3-oxoacyl-[acyl-carrier-protein] reductase (n-C6:0), EC 1.1.1.100
   3-Oxohexanoyl-[acyl-carrier protein] + H+ + NADPH <-> (R)-3-Hydroxyhexanoyl-[acyl-carrier protein] + NADP+  (cytosol)
   Genes: Bacillus_pumilus_TUAT1__.RAST.CDS.3569 or Bacillus_pumilus_TUAT1__.RAST.CDS.3131 or Bacillus_pumilus_TUAT1__.RAST.CDS.2723 or Bacillus_pumilus_TUAT1__.RAST.CDS.1552 or Bacillus_pumilus_TUAT1__.RAST.CDS.1225 or Bacillus_pumilus_TUAT1__.RAST.CDS.1336 or Bacillus_pumilus_TUAT1__.RAST.CDS.2392

94. enoyl-[acyl-carrier-protein] reductase (NADPH) (n-C4:0), EC 1.3.1.10
   But-2-enoyl-[acyl-carrier protein] + H+ + NADPH -> Butyryl-ACP (n-C4:0ACP) + NADP+  (cytosol)
   Genes: Bacillus_pumilus_TUAT1__.RAST.CDS.848

95. 4mtpent2eACP[c][e]:nad[c]P+ oxidoreductase (A-specific), EC 1.3.1.10
   4-methyl-trans-pent-2-enoyl-ACP + H+ + NADPH -> 4-methyl-pentanoyl-ACP + NADP+  (cytosol)
   Genes: Bacillus_pumilus_TUAT1__.RAST.CDS.848

96. 4-methyl-pentanoyl-ACPmalonyl-[acyl-carrier-protein] C-acyltransferase (decarboxylating), EC 2.3.1.41
   4-methyl-pentanoyl-ACP + H+ + Malonyl-[acyl-carrier protein] -> 6-methyl-3-oxo-heptanoyl-ACP + acyl carrier protein + CO2  (cytosol)
   Genes: (Bacillus_pumilus_TUAT1__.RAST.CDS.230 or Bacillus_pumilus_TUAT1__.RAST.CDS.1105) and Bacillus_pumilus_TUAT1__.RAST.CDS.1104

97. 6-methyl-3-oxo-heptanoyl-ACPNADP+ oxidoreductase, EC 1.1.1.100
   6-methyl-3-oxo-heptanoyl-ACP + H+ + NADPH <-> 6-methyl-3-hydroxy-heptanoyl-ACP + NADP+  (cytosol)
   Genes: Bacillus_pumilus_TUAT1__.RAST.CDS.1336 or Bacillus_pumilus_TUAT1__.RAST.CDS.2392 or Bacillus_pumilus_TUAT1__.RAST.CDS.2723 or Bacillus_pumilus_TUAT1__.RAST.CDS.3131 or Bacillus_pumilus_TUAT1__.RAST.CDS.3569 or Bacillus_pumilus_TUAT1__.RAST.CDS.1225 or Bacillus_pumilus_TUAT1__.RAST.CDS.1552

98. 4-methyl-trans-pent-2-enoyl-ACPNAD+ oxidoreductase (A-specific), EC 1.3.1.9
   4-methyl-trans-pent-2-enoyl-ACP + H+ + NADH -> 4-methyl-pentanoyl-ACP + NAD+  (cytosol)
   Genes: Bacillus_pumilus_TUAT1__.RAST.CDS.1145

99. enoyl-[acyl-carrier-protein] reductase (NADH) (n-C6:0), EC 1.3.1.9
   H+ + NADH + trans-Hex-2-enoyl-[acyl-carrier protein] -> Hexanoyl-ACP (n-C6:0ACP) + NAD+  (cytosol)
   Genes: Bacillus_pumilus_TUAT1__.RAST.CDS.1145

100. 3-oxoacyl-[acyl-carrier-protein] synthase (n-C8:0), EC 2.3.1.41
   H+ + Hexanoyl-ACP (n-C6:0ACP) + Malonyl-[acyl-carrier protein] -> 3-Oxooctanoyl-[acyl-carrier protein] + acyl carrier protein + CO2  (cytosol)
   Genes: Bacillus_pumilus_TUAT1__.RAST.CDS.1104 and (Bacillus_pumilus_TUAT1__.RAST.CDS.1105 or Bacillus_pumilus_TUAT1__.RAST.CDS.230)

101. 3-oxoacyl-[acyl-carrier-protein] reductase (n-C8:0), EC 1.1.1.100
   3-Oxooctanoyl-[acyl-carrier protein] + H+ + NADPH <-> (R)-3-Hydroxyoctanoyl-[acyl-carrier protein] + NADP+  (cytosol)
   Genes: Bacillus_pumilus_TUAT1__.RAST.CDS.1336 or Bacillus_pumilus_TUAT1__.RAST.CDS.2392 or Bacillus_pumilus_TUAT1__.RAST.CDS.2723 or Bacillus_pumilus_TUAT1__.RAST.CDS.3131 or Bacillus_pumilus_TUAT1__.RAST.CDS.3569 or Bacillus_pumilus_TUAT1__.RAST.CDS.1225 or Bacillus_pumilus_TUAT1__.RAST.CDS.1552

102. enoyl-[acyl-carrier-protein] reductase (NADPH) (n-C6:0), EC 1.3.1.10
   H+ + NADPH + trans-Hex-2-enoyl-[acyl-carrier protein] -> Hexanoyl-ACP (n-C6:0ACP) + NADP+  (cytosol)
   Genes: Bacillus_pumilus_TUAT1__.RAST.CDS.848

103. 6mthept2eACP[c][e]:nad[c]P+ oxidoreductase (A-specific), EC 1.3.1.10
   6-methyl-trans-hept-2-enoyl-ACP + H+ + NADPH -> 6-methyl-heptanoyl-ACP + NADP+  (cytosol)
   Genes: Bacillus_pumilus_TUAT1__.RAST.CDS.848

104. 6-methyl-heptanoyl-ACPmalonyl-[acyl-carrier-protein] C-acyltransferase (decarboxylating), EC 2.3.1.41
   6-methyl-heptanoyl-ACP + H+ + Malonyl-[acyl-carrier protein] -> 8-methyl-3-oxo-nonanoyl-ACP + acyl carrier protein + CO2  (cytosol)
   Genes: Bacillus_pumilus_TUAT1__.RAST.CDS.1104 and (Bacillus_pumilus_TUAT1__.RAST.CDS.230 or Bacillus_pumilus_TUAT1__.RAST.CDS.1105)

105. 8-methyl-3-oxo-nonanoyl-ACPNADP+ oxidoreductase, EC 1.1.1.100
   8-methyl-3-oxo-nonanoyl-ACP + H+ + NADPH <-> 8-methyl-3-hydroxy-nonanoyl-ACP + NADP+  (cytosol)
   Genes: Bacillus_pumilus_TUAT1__.RAST.CDS.1225 or Bacillus_pumilus_TUAT1__.RAST.CDS.1552 or Bacillus_pumilus_TUAT1__.RAST.CDS.2723 or Bacillus_pumilus_TUAT1__.RAST.CDS.3131 or Bacillus_pumilus_TUAT1__.RAST.CDS.3569 or Bacillus_pumilus_TUAT1__.RAST.CDS.2392 or Bacillus_pumilus_TUAT1__.RAST.CDS.1336

106. 6-methyl-trans-hept-2-enoyl-ACPNAD+ oxidoreductase (A-specific), EC 1.3.1.9
   6-methyl-trans-hept-2-enoyl-ACP + H+ + NADH -> 6-methyl-heptanoyl-ACP + NAD+  (cytosol)
   Genes: Bacillus_pumilus_TUAT1__.RAST.CDS.1145

107. enoyl-[acyl-carrier-protein] reductase (NADH) (n-C8:0), EC 1.3.1.9
   H+ + NADH + trans-Oct-2-enoyl-[acyl-carrier protein] -> NAD+ + Octanoyl-ACP (n-C8:0ACP)  (cytosol)
   Genes: Bacillus_pumilus_TUAT1__.RAST.CDS.1145

108. 3-oxoacyl-[acyl-carrier-protein] synthase (n-C10:0), EC 2.3.1.41
   H+ + Malonyl-[acyl-carrier protein] + Octanoyl-ACP (n-C8:0ACP) -> 3-Oxodecanoyl-[acyl-carrier protein] + acyl carrier protein + CO2  (cytosol)
   Genes: (Bacillus_pumilus_TUAT1__.RAST.CDS.1105 or Bacillus_pumilus_TUAT1__.RAST.CDS.230) and Bacillus_pumilus_TUAT1__.RAST.CDS.1104

109. 3-oxoacyl-[acyl-carrier-protein] reductase (n-C10:0), EC 1.1.1.100
   3-Oxodecanoyl-[acyl-carrier protein] + H+ + NADPH <-> (R)-3-Hydroxydecanoyl-[acyl-carrier protein] + NADP+  (cytosol)
   Genes: Bacillus_pumilus_TUAT1__.RAST.CDS.3131 or Bacillus_pumilus_TUAT1__.RAST.CDS.2723 or Bacillus_pumilus_TUAT1__.RAST.CDS.3569 or Bacillus_pumilus_TUAT1__.RAST.CDS.1225 or Bacillus_pumilus_TUAT1__.RAST.CDS.1552 or Bacillus_pumilus_TUAT1__.RAST.CDS.1336 or Bacillus_pumilus_TUAT1__.RAST.CDS.2392

110. enoyl-[acyl-carrier-protein] reductase (NADPH) (n-C8:0), EC 1.3.1.10
   H+ + NADPH + trans-Oct-2-enoyl-[acyl-carrier protein] -> NADP+ + Octanoyl-ACP (n-C8:0ACP)  (cytosol)
   Genes: Bacillus_pumilus_TUAT1__.RAST.CDS.848

111. 8mtnon2eACP[c][e]:nad[c]P+ oxidoreductase (A-specific), EC 1.3.1.10
   8-methyl-trans-non-2-enoyl-ACP + H+ + NADPH -> 8-methyl-nonanoyl-ACP + NADP+  (cytosol)
   Genes: Bacillus_pumilus_TUAT1__.RAST.CDS.848

112. 8-methyl-nonanoyl-ACPmalonyl-[acyl-carrier-protein] C-acyltransferase (decarboxylating), EC 2.3.1.41
   8-methyl-nonanoyl-ACP + H+ + Malonyl-[acyl-carrier protein] -> 10-methyl-3-oxo-undecanoyl-ACP + acyl carrier protein + CO2  (cytosol)
   Genes: Bacillus_pumilus_TUAT1__.RAST.CDS.1104 and (Bacillus_pumilus_TUAT1__.RAST.CDS.230 or Bacillus_pumilus_TUAT1__.RAST.CDS.1105)

113. 10-methyl-3-oxo-undecanoyl-ACPNADP+ oxidoreductase, EC 1.1.1.100
   10-methyl-3-oxo-undecanoyl-ACP + H+ + NADPH <-> 10-methyl-3-hydroxy-undecanoyl-ACP + NADP+  (cytosol)
   Genes: Bacillus_pumilus_TUAT1__.RAST.CDS.1336 or Bacillus_pumilus_TUAT1__.RAST.CDS.2392 or Bacillus_pumilus_TUAT1__.RAST.CDS.3131 or Bacillus_pumilus_TUAT1__.RAST.CDS.2723 or Bacillus_pumilus_TUAT1__.RAST.CDS.3569 or Bacillus_pumilus_TUAT1__.RAST.CDS.1225 or Bacillus_pumilus_TUAT1__.RAST.CDS.1552

114. 8-methyl-trans-non-2-enoyl-ACPNAD+ oxidoreductase (A-specific), EC 1.3.1.9
   8-methyl-trans-non-2-enoyl-ACP + H+ + NADH -> 8-methyl-nonanoyl-ACP + NAD+  (cytosol)
   Genes: Bacillus_pumilus_TUAT1__.RAST.CDS.1145

115. 3-hydroxyacyl-CoA dehydratase (3-hydroxyisobutyryl-CoA), EC 4.2.1.17
   2-Methylprop-2-enoyl-CoA + H2O -> (S)-3-Hydroxyisobutyryl-CoA  (cytosol)
   Genes: Bacillus_pumilus_TUAT1__.RAST.CDS.972 or Bacillus_pumilus_TUAT1__.RAST.CDS.1844 or Bacillus_pumilus_TUAT1__.RAST.CDS.2662

116. 2-Methylprop-2-enoyl-CoA (2-Methylbut-2-enoyl-CoA), EC 4.2.1.17
   2-methylcrotonoyl-CoA(4-) + H2O <-> (2S,3S)-3-hydroxy-2-methylbutanoyl-CoA(4-)  (cytosol)
   Genes: (Bacillus_pumilus_TUAT1__.RAST.CDS.1844 or Bacillus_pumilus_TUAT1__.RAST.CDS.2662 or Bacillus_pumilus_TUAT1__.RAST.CDS.972) or Bacillus_pumilus_TUAT1__.RAST.CDS.3104

117. 3-hydroxyacyl-CoA dehydrogenase (2-Methylacetoacetyl-CoA), EC 1.1.1.35
   (2S,3S)-3-hydroxy-2-methylbutanoyl-CoA(4-) + NAD+ <-> 2-methylacetoacetyl-CoA(4-) + H+ + NADH  (cytosol)
   Genes: Bacillus_pumilus_TUAT1__.RAST.CDS.3104 and Bacillus_pumilus_TUAT1__.RAST.CDS.3104

118. Fatty-Acid- Coenzyme A Ligase (Tetradecanoate), EC 6.2.1.3
   ATP + CoA + tetradecanoate (n-C14:0) -> AMP + Diphosphate + Tetradecanoyl-CoA (n-C14:0CoA)  (cytosol)
   Genes: Bacillus_pumilus_TUAT1__.RAST.CDS.1848 or Bacillus_pumilus_TUAT1__.RAST.CDS.2664 or Bacillus_pumilus_TUAT1__.RAST.CDS.2470 or Bacillus_pumilus_TUAT1__.RAST.CDS.1010 or Bacillus_pumilus_TUAT1__.RAST.CDS.287

119. C160 Fatty Acid Activation, EC 6.2.1.3
   ATP + CoA + Hexadecanoate (n-C16:0) -> AMP + Palmitoyl-CoA (n-C16:0CoA) + Diphosphate  (cytosol)
   Genes: Bacillus_pumilus_TUAT1__.RAST.CDS.2664 or Bacillus_pumilus_TUAT1__.RAST.CDS.2470 or Bacillus_pumilus_TUAT1__.RAST.CDS.1848 or Bacillus_pumilus_TUAT1__.RAST.CDS.1010 or Bacillus_pumilus_TUAT1__.RAST.CDS.287

120. Fatty-Acid- Coenzyme A Ligase (Hexadecenoate)
   ATP + CoA + Hexadecenoate (n-C16:1) <-> AMP + Hexadecenoyl-CoA (n-C16:1CoA) + Diphosphate  (cytosol)
   Genes: Bacillus_pumilus_TUAT1__.RAST.CDS.2664 or Bacillus_pumilus_TUAT1__.RAST.CDS.2470 or Bacillus_pumilus_TUAT1__.RAST.CDS.1848 or Bacillus_pumilus_TUAT1__.RAST.CDS.1010 or Bacillus_pumilus_TUAT1__.RAST.CDS.287

121. C180 Fatty Acid Activation, EC 6.2.1.3
   ATP + CoA + octadecanoate (n-C18:0) -> AMP + Diphosphate + Stearoyl-CoA (n-C18:0CoA)  (cytosol)
   Genes: Bacillus_pumilus_TUAT1__.RAST.CDS.2664 or Bacillus_pumilus_TUAT1__.RAST.CDS.2470 or Bacillus_pumilus_TUAT1__.RAST.CDS.1848 or Bacillus_pumilus_TUAT1__.RAST.CDS.1010 or Bacillus_pumilus_TUAT1__.RAST.CDS.287

122. C181 Fatty Acid Activation, EC 6.2.1.3
   ATP + CoA + octadecenoate (n-C18:1) -> AMP + Octadecenoyl-CoA (n-C18:1CoA) + Diphosphate  (cytosol)
   Genes: Bacillus_pumilus_TUAT1__.RAST.CDS.1010 or Bacillus_pumilus_TUAT1__.RAST.CDS.2664 or Bacillus_pumilus_TUAT1__.RAST.CDS.2470 or Bacillus_pumilus_TUAT1__.RAST.CDS.1848 or Bacillus_pumilus_TUAT1__.RAST.CDS.287

123. fatty-acid--CoA ligase (ANTEISO15), EC 6.2.1.3
   ATP + CoA + Fatty acid (Anteiso-C15:0) <-> fa4coa,Anteiso-C15:0 CoA Anteisopentadecanoyl-CoA + AMP + Diphosphate  (cytosol)
   Genes: Bacillus_pumilus_TUAT1__.RAST.CDS.287 or Bacillus_pumilus_TUAT1__.RAST.CDS.1010 or Bacillus_pumilus_TUAT1__.RAST.CDS.2470 or Bacillus_pumilus_TUAT1__.RAST.CDS.2664 or Bacillus_pumilus_TUAT1__.RAST.CDS.1848

124. fatty-acid--CoA ligase (ANTEISO17), EC 6.2.1.3
   ATP + CoA + Fatty acid (Anteiso-C17:0) <-> fa12coa,Anteiso-C17:0 CoA Anteisoheptadecanoyl-CoA + AMP + Diphosphate  (cytosol)
   Genes: Bacillus_pumilus_TUAT1__.RAST.CDS.287 or Bacillus_pumilus_TUAT1__.RAST.CDS.1010 or Bacillus_pumilus_TUAT1__.RAST.CDS.2664 or Bacillus_pumilus_TUAT1__.RAST.CDS.2470 or Bacillus_pumilus_TUAT1__.RAST.CDS.1848

125. fatty-acid--CoA ligase (ISO14), EC 6.2.1.3
   ATP + CoA + Fatty acid (Iso-C14:0) <-> AMP + fa1coa,Iso-C14:0 CoA Isotetradecanoyl-CoA + Diphosphate  (cytosol)
   Genes: Bacillus_pumilus_TUAT1__.RAST.CDS.2664 or Bacillus_pumilus_TUAT1__.RAST.CDS.2470 or Bacillus_pumilus_TUAT1__.RAST.CDS.1848 or Bacillus_pumilus_TUAT1__.RAST.CDS.1010 or Bacillus_pumilus_TUAT1__.RAST.CDS.287

126. fatty-acid--CoA ligase (ISO15), EC 6.2.1.3
   ATP + CoA + Fatty acid (Iso-C15:0) <-> AMP + fa3coa,Iso-C15:0 CoA Isopentadecanoyl-CoA + Diphosphate  (cytosol)
   Genes: Bacillus_pumilus_TUAT1__.RAST.CDS.2664 or Bacillus_pumilus_TUAT1__.RAST.CDS.2470 or Bacillus_pumilus_TUAT1__.RAST.CDS.1848 or Bacillus_pumilus_TUAT1__.RAST.CDS.1010 or Bacillus_pumilus_TUAT1__.RAST.CDS.287

127. fatty-acid--CoA ligase (ISO16), EC 6.2.1.3
   ATP + CoA + Fatty acid (iso-C16:0) <-> AMP + fa6coa,Iso-C16:0 CoA Isohexadecanoyl-CoA + Diphosphate  (cytosol)
   Genes: Bacillus_pumilus_TUAT1__.RAST.CDS.287 or Bacillus_pumilus_TUAT1__.RAST.CDS.1848 or Bacillus_pumilus_TUAT1__.RAST.CDS.2664 or Bacillus_pumilus_TUAT1__.RAST.CDS.2470 or Bacillus_pumilus_TUAT1__.RAST.CDS.1010

128. fatty-acid--CoA ligase (ISO17), EC 6.2.1.3
   ATP + CoA + Fatty acid (Iso-C17:0) <-> AMP + fa11coa, Iso-C17:0 CoA Isoheptadecanoyl-CoA + Diphosphate  (cytosol)
   Genes: Bacillus_pumilus_TUAT1__.RAST.CDS.1848 or Bacillus_pumilus_TUAT1__.RAST.CDS.2470 or Bacillus_pumilus_TUAT1__.RAST.CDS.2664 or Bacillus_pumilus_TUAT1__.RAST.CDS.1010 or Bacillus_pumilus_TUAT1__.RAST.CDS.287

129. 3-hydroxyacyl-CoA dehydrogenase (acetoacetyl-CoA), EC 1.1.1.35
   Acetoacetyl-CoA + H+ + NADH <-> (S)-3-hydroxybutanoyl-CoA(4-) + NAD+  (cytosol)
   Genes: Bacillus_pumilus_TUAT1__.RAST.CDS.3104 and Bacillus_pumilus_TUAT1__.RAST.CDS.3104

130. 3-hydroxyacyl-CoA dehydratase (3-hydroxybutanoyl-CoA), EC 4.2.1.17
   (S)-3-hydroxybutanoyl-CoA(4-) <-> crotonoyl-CoA(4-) + H2O  (cytosol)
   Genes: Bacillus_pumilus_TUAT1__.RAST.CDS.972 or Bacillus_pumilus_TUAT1__.RAST.CDS.1844 or Bacillus_pumilus_TUAT1__.RAST.CDS.2662

131. 3-hydroxyacyl-CoA dehydrogenase (3-oxohexanoyl-CoA), EC 1.1.1.35
   3-Oxohexanoyl-CoA + H+ + NADH <-> (S)-3-Hydroxyhexanoyl-CoA + NAD+  (cytosol)
   Genes: Bacillus_pumilus_TUAT1__.RAST.CDS.3104 and Bacillus_pumilus_TUAT1__.RAST.CDS.3104

132. 3-hydroxyacyl-CoA dehydrogenase (3-oxooctanoyl-CoA), EC 1.1.1.35
   3-Oxooctanoyl-CoA + H+ + NADH <-> (S)-3-Hydroxyoctanoyl-CoA + NAD+  (cytosol)
   Genes: Bacillus_pumilus_TUAT1__.RAST.CDS.3104 and Bacillus_pumilus_TUAT1__.RAST.CDS.3104

133. 3-hydroxyacyl-CoA dehydratase (3-hydroxyoctanoyl-CoA), EC 4.2.1.17
   (S)-3-Hydroxyoctanoyl-CoA <-> H2O + trans-Oct-2-enoyl-CoA  (cytosol)
   Genes: Bacillus_pumilus_TUAT1__.RAST.CDS.2662 or Bacillus_pumilus_TUAT1__.RAST.CDS.1844 or Bacillus_pumilus_TUAT1__.RAST.CDS.972

134. 3-hydroxyacyl-CoA dehydrogenase (3-oxodecanoyl-CoA), EC 1.1.1.35
   3-Oxodecanoyl-CoA + H+ + NADH <-> (S)-3-Hydroxydecanoyl-CoA + NAD+  (cytosol)
   Genes: Bacillus_pumilus_TUAT1__.RAST.CDS.3104 and Bacillus_pumilus_TUAT1__.RAST.CDS.3104

135. 3-hydroxyacyl-CoA dehydratase (3-hydroxydecanoyl-CoA), EC 4.2.1.17
   (S)-3-Hydroxydecanoyl-CoA <-> trans-Dec-2-enoyl-CoA + H2O  (cytosol)
   Genes: Bacillus_pumilus_TUAT1__.RAST.CDS.972 or Bacillus_pumilus_TUAT1__.RAST.CDS.1844 or Bacillus_pumilus_TUAT1__.RAST.CDS.2662

136. 3-hydroxyacyl-CoA dehydrogenase (3-oxododecanoyl-CoA), EC 1.1.1.35
   3-Oxododecanoyl-CoA + H+ + NADH <-> (S)-3-Hydroxydodecanoyl-CoA + NAD+  (cytosol)
   Genes: Bacillus_pumilus_TUAT1__.RAST.CDS.3104 and Bacillus_pumilus_TUAT1__.RAST.CDS.3104

137. 3-hydroxyacyl-CoA dehydratase (3-hydroxydodecanoyl-CoA), EC 4.2.1.17
   (S)-3-Hydroxydodecanoyl-CoA <-> trans-Dodec-2-enoyl-CoA + H2O  (cytosol)
   Genes: Bacillus_pumilus_TUAT1__.RAST.CDS.1844 or Bacillus_pumilus_TUAT1__.RAST.CDS.2662 or Bacillus_pumilus_TUAT1__.RAST.CDS.972

138. 3-hydroxyacyl-CoA dehydrogenase (3-oxotetradecanoyl-CoA), EC 1.1.1.35
   3-Oxotetradecanoyl-CoA + H+ + NADH <-> (S)-3-Hydroxytetradecanoyl-CoA + NAD+  (cytosol)
   Genes: Bacillus_pumilus_TUAT1__.RAST.CDS.3104 and Bacillus_pumilus_TUAT1__.RAST.CDS.3104

139. 3-hydroxyacyl-CoA dehydratase (3-hydroxytetradecanoyl-CoA), EC 4.2.1.17
   (S)-3-Hydroxytetradecanoyl-CoA <-> H2O + trans-Tetradec-2-enoyl-CoA  (cytosol)
   Genes: Bacillus_pumilus_TUAT1__.RAST.CDS.1844 or Bacillus_pumilus_TUAT1__.RAST.CDS.2662 or Bacillus_pumilus_TUAT1__.RAST.CDS.972

140. 3-hydroxyacyl-CoA dehydrogenase (3-oxohexadecanoyl-CoA), EC 1.1.1.35
   3-oxopalmitoyl-CoA(4-) + H+ + NADH <-> (S)-3-Hydroxyhexadecanoyl-CoA + NAD+  (cytosol)
   Genes: Bacillus_pumilus_TUAT1__.RAST.CDS.3104 and Bacillus_pumilus_TUAT1__.RAST.CDS.3104

141. 3-hydroxyacyl-CoA dehydratase (3-hydroxyhexadecanoyl-CoA), EC 4.2.1.17
   (S)-3-Hydroxyhexadecanoyl-CoA <-> H2O + trans-Hexadec-2-enoyl-CoA  (cytosol)
   Genes: Bacillus_pumilus_TUAT1__.RAST.CDS.2662 or Bacillus_pumilus_TUAT1__.RAST.CDS.1844 or Bacillus_pumilus_TUAT1__.RAST.CDS.972

142. 3-hydroxyadipyl-CoA dehydrogenase (NADH), EC 1.1.1.35
   (3S)-3-Hydroxyadipyl-CoA + NAD+ -> H+ + NADH + 3-Oxoadipyl-CoA  (cytosol)
   Genes: Bacillus_pumilus_TUAT1__.RAST.CDS.3104 and Bacillus_pumilus_TUAT1__.RAST.CDS.3104

143. beta-ketoacyl-ACP synthase, EC 2.3.1.41
   Acetyl-ACP + H+ + Malonyl-[acyl-carrier protein] -> acyl carrier protein + Acetoacetyl-ACP + CO2  (cytosol)
   Genes: Bacillus_pumilus_TUAT1__.RAST.CDS.1104 and (Bacillus_pumilus_TUAT1__.RAST.CDS.230 or Bacillus_pumilus_TUAT1__.RAST.CDS.1105)

144. 3-oxoacyl-[acyl-carrier-protein] reductase (n-C4:0), EC 1.1.1.100
   Acetoacetyl-ACP + H+ + NADPH <-> (3R)-3-Hydroxyacyl-[acyl-carrier protein] + NADP+  (cytosol)
   Genes: Bacillus_pumilus_TUAT1__.RAST.CDS.1225 or Bacillus_pumilus_TUAT1__.RAST.CDS.1552 or Bacillus_pumilus_TUAT1__.RAST.CDS.3131 or Bacillus_pumilus_TUAT1__.RAST.CDS.2723 or Bacillus_pumilus_TUAT1__.RAST.CDS.3569 or Bacillus_pumilus_TUAT1__.RAST.CDS.2392 or Bacillus_pumilus_TUAT1__.RAST.CDS.1336